AGORA 1.03 Enterobacter hormaechei YT3: Miscellaneous
Organism: Enterobacter hormaechei YT3
3 reactions and 5 genes.

1. Carboxylic Acid Dissociation
   CO2 + H2O ⇌ H+ + Bicarbonate  (cytosol)
   Genes: g.31510.CDS.135 or g.31510.CDS.3320 or g.31510.CDS.2431

2. Inorganic Triphosphatase, EC 3.6.1.25
   H2O + triphosphate(5-) → H+ + phosphate + Diphosphate  (cytosol)

3. Peroxidase (Multiple Substrates), EC 1.11.1.21, 1.11.1.6, 1.11.1.7
   Hydrogen peroxide + methanol → formaldehyde + 2 H2O  (cytosol)
   Genes: (g.31510.CDS.3089 or g.31510.CDS.2675) or g.31510.CDS.3089